One subsystem of Path2Models BMID000000142821, a genome-scale metabolic model of Chlamydia trachomatis L2b/Ams2: 15 reactions and 22 genes.
The model assigns no subsystems; reactions are grouped by the KEGG pathway of their KEGG reaction, so a group may be only a fragment of its pathway. Arrows are two-way because the pipeline did not curate directions.

reaction | equation | compartment | EC | gene rule | PMID
Succinate:CoA ligase (ADP-forming) | ADP + phosphate + succinyl-CoA(5-) <=> CoA + succinate(2-) + ATP | intracellular | 6.2.1.4, 6.2.1.5 | L2BAMS2_00874 or L2BAMS2_00875 | -
Succinate:(acceptor) oxidoreductase | H(+) + succinate(2-) + FAD <=> H(+) + FADH2 + fumarate(2-) | intracellular | 1.3.5.1, 1.3.99.1 | L2BAMS2_00618 or L2BAMS2_00619 or L2BAMS2_00620 | -
(S)-malate hydro-lyase (fumarate-forming) | H2O + fumarate(2-) <=> (S)-malate | intracellular | 4.2.1.2 | L2BAMS2_00912 | -
(S)-malate:NAD+ oxidoreductase | H(+) + NADH(2-) + oxaloacetate <=> NAD(+) + (S)-malate | intracellular | 1.1.1.299, 1.1.1.37, 1.1.1.38 | L2BAMS2_00389 | -
succinyl-CoA:malate CoA-transferase | succinyl-CoA(5-) + (S)-malate <=> (S)-malyl-CoA + succinate(2-) | intracellular | 2.8.3.- | L2BAMS2_00874 or L2BAMS2_00875 | -
5-methyltetrahydrofolate:NAD+ oxidoreductase | H(+) + NADH(2-) + (6R)-5,10-methylenetetrahydrofolate <=> 5-methyltetrahydrofolate(2-) + NAD(+) | intracellular | 1.5.1.20 | - | -
Acetyl-CoA:carbon-dioxide ligase (ADP-forming) | H(+) + malonyl-CoA(5-) + ADP + phosphate <=> acetyl-CoA(4-) + ATP + bicarbonate | intracellular | 6.4.1.2 | L2BAMS2_00125 or L2BAMS2_00126 or L2BAMS2_00270 or L2BAMS2_00298 | -
pyruvate:ferredoxin 2-oxidoreductase (CoA-acetylating) | H(+) + CO(2) + reduced ferredoxin + acetyl-CoA(4-) <=> CoA + oxidized ferredoxin + pyruvate | intracellular | 1.2.7.-, 1.2.7.1 | L2BAMS2_00250 or L2BAMS2_00251 or L2BAMS2_00252 or L2BAMS2_00584 | -
2-oxoglutarate:ferredoxin oxidoreductase (decarboxylating) | 2 H(+) + CO(2) + 2 reduced ferredoxin + succinyl-CoA(5-) <=> CoA + 2 oxidized ferredoxin + 2-oxoglutarate | intracellular | 1.2.7.3 | L2BAMS2_00056 or L2BAMS2_00057 or L2BAMS2_00414 or L2BAMS2_00584 | -
ATP:pyruvate,water phosphotransferase | H2O + pyruvate + ATP <=> 2 H(+) + AMP + phosphoenolpyruvate + phosphate | intracellular | 2.7.9.2 | L2BAMS2_00342 | -
phosphate:oxaloacetate carboxy-lyase (adding phosphate;phosphoenolpyruvate-forming) | H(+) + oxaloacetate + phosphate <=> CO(2) + H2O + phosphoenolpyruvate | intracellular | 4.1.1.31 | L2BAMS2_00750 | -
5,10-methylenetetrahydrofolate:NADP+ oxidoreductase | (6R)-5,10-methylenetetrahydrofolate + NADP(+) <=> (6R)-5,10-methenyltetrahydrofolate + NADPH | intracellular | 1.5.1.5 | L2BAMS2_00081 or MetaCyc_GJU4_82_MONOMER | -
5,10-Methenyltetrahydrofolate 5-hydrolase (decyclizing) | H2O + (6R)-5,10-methenyltetrahydrofolate <=> H(+) + 10-formyltetrahydrofolate(2-) | intracellular | 3.5.4.9, 6.3.4.3 | L2BAMS2_00081 or MetaCyc_GJU4_82_MONOMER | -
Formate:tetrahydrofolate ligase (ADP-forming) | ATP + formate + (6S)-5,6,7,8-tetrahydrofolate <=> 10-formyltetrahydrofolate(2-) + ADP + phosphate | intracellular | 3.5.4.9, 6.3.4.3 | - | -
citrate hydro-lyase (cis-aconitate-forming) | H2O + cis-aconitate(3-) <=> citrate | intracellular | 4.2.1.3, 4.2.1.4 | - | -

Subsystem: Carbon fixation pathways in prokaryotes